One subsystem of Path2Models BMID000000141779, a genome-scale metabolic model of Streptococcus pyogenes serotype M28 (strain MGAS6180): 22 reactions and 27 genes.
The model assigns no subsystems; reactions are grouped by the KEGG pathway of their KEGG reaction, so a group may be only a fragment of its pathway. Arrows are two-way because the pipeline did not curate directions.

1. 5-phosphoribosylamine:diphosphate phospho-alpha-D-ribosyltransferase (glutamate-amidating), EC 2.4.2.14
   H2O + L-glutamine zwitterion + 5-phosphoribosyl diphosphate <-> diphosphate(3-) + 5-phosphonato-D-ribosylaminium(1-) + L-glutamate  (intracellular)
   Genes: M28_Spy0024 or MetaCyc_GHAD_56_MONOMER

2. hydrogen-carbonate:L-glutamine amido-ligase (ADP-forming, carbamate-phosphorylating), EC 6.3.5.5
   H2O + 2 ATP + L-glutamine zwitterion + bicarbonate <-> 2 H(+) + carbamoyl phosphate(2-) + 2 ADP + L-glutamate + phosphate  (intracellular)
   Genes: M28_Spy0622 or M28_Spy0624 or MetaCyc_GHAD_676_MONOMER or MetaCyc_GHAD_678_MONOMER

3. carbamoyl-phosphate:L-aspartate carbamoyltransferase, EC 2.1.3.2
   H(+) + N-carbamoyl-L-aspartate(2-) + phosphate <-> carbamoyl phosphate(2-) + L-aspartate(1-)  (intracellular)
   Genes: M28_Spy0621 or MetaCyc_GHAD_675_MONOMER

4. IMP:L-aspartate ligase (GDP-forming), EC 6.3.4.4
   H(+) + IMP(2-) + L-aspartate(1-) + GTP <-> 2 H(+) + GDP(2-) + N(6)-(1,2-dicarboxylatoethyl)-AMP(4-) + phosphate  (intracellular)
   Genes: M28_Spy0134 or MetaCyc_GHAD_181_MONOMER

5. N6-(1,2-dicarboxyethyl)AMP AMP-lyase (fumarate-forming), EC 4.3.2.2
   AMP + fumarate(2-) <-> N(6)-(1,2-dicarboxylatoethyl)-AMP(4-)  (intracellular)
   Genes: M28_Spy0033 or MetaCyc_GHAD_65_MONOMER

6. L-aspartate:ammonia ligase (AMP-forming), EC 6.3.1.1, 6.3.5.4
   H(+) + diphosphate(3-) + AMP + L-asparagine zwitterion <-> NH4(+) + ATP + L-aspartate(1-)  (intracellular)
   Genes: M28_Spy1207 or M28_Spy1505 or MetaCyc_GHAD_1260_MONOMER

7. L-Asparagine amidohydrolase, EC 3.5.1.1, 3.5.1.38, 3.5.5.4
   NH4(+) + L-aspartate(1-) <-> L-asparagine zwitterion + H2O  (intracellular)
   Genes: M28_Spy1505 or M28_Spy1207 or MetaCyc_GHAD_1571_MONOMER

8. L-aspartate:L-glutamine amido-ligase (AMP-forming), EC 6.3.5.4
   H2O + ATP + L-glutamine zwitterion + L-aspartate(1-) <-> H(+) + diphosphate(3-) + AMP + L-asparagine zwitterion + L-glutamate  (intracellular)
   Genes: M28_Spy1207 or M28_Spy1505

9. L-Alanine:2-oxoglutarate aminotransferase, EC 2.6.1.2
   pyruvate + L-glutamate <-> 2-oxoglutarate + L-alanine zwitterion  (intracellular)
   Genes: M28_Spy1502 or MetaCyc_GHAD_1568_MONOMER

10. L-Aspartate:2-oxoglutarate aminotransferase, EC 2.6.1.1
   oxaloacetate + L-glutamate <-> 2-oxoglutarate + L-aspartate(1-)  (intracellular)
   Genes: M28_Spy1502 or MetaCyc_GHAD_568_MONOMER

11. L-glutamate:NAD+ oxidoreductase (deaminating), EC 1.4.1.2, 1.4.1.3, 1.4.1.4
   H2O + NAD(+) + L-glutamate <-> H(+) + NADH(2-) + NH4(+) + 2-oxoglutarate  (intracellular)

12. Succinate-semialdehyde:NAD+ oxidoreductase, EC 1.2.1.16, 1.2.1.24
   2 H(+) + NADH(2-) + succinate(2-) <-> 4-oxobutanoate + H2O + NAD(+)  (intracellular)
   Genes: M28_Spy0764

13. L-Alanine:NAD+ oxidoreductase (deaminating), EC 1.4.1.1
   H2O + L-alanine zwitterion + NAD(+) <-> H(+) + NADH(2-) + NH4(+) + pyruvate  (intracellular)
   Genes: M28_Spy1502

14. L-Glutamate:ammonia ligase (ADP-forming), EC 6.3.1.2
   H(+) + L-glutamine zwitterion + ADP + phosphate <-> NH4(+) + ATP + L-glutamate  (intracellular)
   Genes: M28_Spy1588 or MetaCyc_GHAD_1654_MONOMER

15. L-glutamine:D-fructose-6-phosphate isomerase (deaminating), EC 2.6.1.16
   L-glutamine zwitterion + beta-D-fructofuranose 6-phosphate(2-) <-> 2-ammonio-2-deoxy-D-glucopyranose 6-phosphate(1-) + L-glutamate  (intracellular)
   Genes: M28_Spy0958 or M28_Spy1133 or MetaCyc_GHAD_1014_MONOMER

16. L-Glutamine amidohydrolase, EC 1.4.1.13, 1.4.7.1, 3.5.1.2, 3.5.1.38, 4.3.3.6, 6.3.5.4, 6.3.5.5
   H2O + L-glutamine zwitterion <-> NH4(+) + L-glutamate  (intracellular)
   Genes: M28_Spy1588 or MetaCyc_GHAD_676_MONOMER or MetaCyc_GHAD_678_MONOMER

17. Carbon-dioxide:ammonia ligase (ADP-forming,carbamate-phosphorylating), EC 6.3.4.16
   3 H(+) + carbamoyl phosphate(2-) + 2 ADP + phosphate <-> CO(2) + NH4(+) + H2O + 2 ATP  (intracellular)
   Genes: M28_Spy1208

18. L-Alanine:glyoxylate aminotransferase, EC 2.6.1.44
   pyruvate + glycine <-> L-alanine zwitterion + glyoxylate  (intracellular)
   Genes: M28_Spy1502

19. L-alanine:oxaloacetate aminotransferase, EC 2.6.1.12
   pyruvate + L-aspartate(1-) <-> L-alanine zwitterion + oxaloacetate  (intracellular)
   Genes: M28_Spy1502

20. Succinate-semialdehyde:NADP+ oxidoreductase, EC 1.2.1.16, 1.2.1.79
   2 H(+) + succinate(2-) + NADPH <-> 4-oxobutanoate + H2O + NADP(+)  (intracellular)
   Genes: M28_Spy0764 or MetaCyc_GHAD_820_MONOMER

21. L-Citrulline:L-aspartate ligase (AMP-forming), EC 6.3.4.5
   H(+) + diphosphate(3-) + AMP + (N(omega)-L-arginino)succinate(1-) <-> L-citrulline zwitterion + ATP + L-aspartate(1-)  (intracellular)

22. 2-(Nomega-L-arginino)succinate arginine-lyase (fumarate-forming), EC 4.3.2.1
   L-argininium(1+) + fumarate(2-) <-> (N(omega)-L-arginino)succinate(1-)  (intracellular)
   Genes: MetaCyc_GHAD_65_MONOMER

Genes: M28_Spy0024, MetaCyc_GHAD_56_MONOMER, M28_Spy0033, MetaCyc_GHAD_65_MONOMER, M28_Spy0134, MetaCyc_GHAD_181_MONOMER, M28_Spy0622, M28_Spy0624, MetaCyc_GHAD_676_MONOMER, MetaCyc_GHAD_678_MONOMER, M28_Spy0621, MetaCyc_GHAD_675_MONOMER, M28_Spy1207, M28_Spy1505, MetaCyc_GHAD_1260_MONOMER, MetaCyc_GHAD_1571_MONOMER, M28_Spy1502, MetaCyc_GHAD_1568_MONOMER, M28_Spy0764, MetaCyc_GHAD_820_MONOMER, M28_Spy1588, MetaCyc_GHAD_1654_MONOMER, M28_Spy0958, M28_Spy1133, MetaCyc_GHAD_1014_MONOMER, M28_Spy1208, MetaCyc_GHAD_568_MONOMER

Subsystem: Alanine, aspartate and glutamate metabolism